SRR22360841_bin.2 (ParkinsonLab/Chicken_microbiome): glycogen degradation II
Organism: an organism or community that the file does not name
4 reactions and 1 gene.

reaction | equation | compartment | EC | gene rule | PMID
Amylomaltase (maltotriose) | Maltose + Amylotriose ⇌ D-Glucose + Maltotetraose | cytosol | 2.4.1.25, 2.4.1.3 | k141_11500_1164_2546 | -
Amylomaltase (maltotetraose) | Maltose + Maltotetraose ⇌ D-Glucose + Maltopentaose | cytosol | 2.4.1.25, 2.4.1.3 | k141_11500_1164_2546 | -
Amylomaltase (maltopentaose) | Maltose + Maltopentaose ⇌ D-Glucose + Maltohexaose | cytosol | 2.4.1.25, 2.4.1.3 | k141_11500_1164_2546 | -
Amylomaltase (maltohexaose) | Maltose + Maltohexaose ⇌ D-Glucose + Maltoheptaose | cytosol | 2.4.1.25, 2.4.1.3 | k141_11500_1164_2546 | -